One subsystem of 1648923.37 (emmamglass/ProbioticsAndWomensHealth), a genome-scale metabolic model of Bacillus paralicheniformis: 16 reactions and 31 genes.
The model file names no subsystems; reactions are grouped by the subsystem or pathway that their identifiers have in BiGG, VMH, KEGG or MetaCyc, so a group may be only a fragment of its pathway.
Gene identifiers with a prefix, such as blh:BaLi_c37650, appear to be sequence matches in KEGG and can belong to other species.

1. tartrate dehydrogenase, EC 1.1.1.93
   Tartrate + NAD <=> Oxaloglycolate + NADH + H+  (cytosol)
   Genes: blh:BaLi_c37650

2. meso-Tartaric acid:NAD+ oxidoreductase, EC 1.1.1.93
   meso-Tartrate + NAD <=> NADH + H+ + Oxaloglycolate  (cytosol)
   Genes: blh:BaLi_c37650

3. CAT, EC 1.11.1.21, 1.11.1.6
   2 H2O2 => 2 H2O + O2  (cytosol)
   Genes: rsa:RSal33209_0845 or blh:BaLi_c41890 or blh:BaLi_c41230 or blh:BaLi_c41210

4. 2-Keto-4-Hydroxyglutaric Aldolase, EC 4.1.3.16, 4.1.3.42
   4-Hydroxy-2-oxoglutarate <=> Pyruvate + Glyoxalate  (cytosol)
   Genes: blh:BaLi_c38380 or blh:BaLi_c40800

5. Glyoxylate Reductase (Nadp+), EC 1.1.1.26, 1.1.1.79
   Glycolate + NADP <=> NADPH + Glyoxalate + H+  (cytosol)
   Genes: blh:BaLi_c37210

6. Glycolate dehydrogenase (NAD), EC 1.1.1.26, 1.1.1.29, 1.1.99.14
   NAD + Glycolate <=> NADH + Glyoxalate + H+  (cytosol)
   Genes: blh:BaLi_c34830 or blh:BaLi_c40720

7. ICL, EC 4.1.3.1
   D-threo-Isocitric acid <=> Succinate + Glyoxalate  (cytosol)
   Genes: blh:BaLi_c41990

8. Oxalate Decarboxylase, EC 4.1.1.2
   Oxalate + H+ => CO2 + Formate  (cytosol)
   Genes: blh:BaLi_c36390 or bgy:BGLY_2489

9. Nad+ Oxidoreductase, EC 1.17.1.9, 1.2.1.2
   NAD + Formate => NADH + CO2  (cytosol)
   Genes: blh:BaLi_c23000 or blh:BaLi_c28510

10. Formyltetrahydrofolate Hydrolase, EC 3.5.1.10
   H2O + 10-Formyltetrahydrofolate <=> Formate + H+ + Tetrahydrofolate  (cytosol)
   Genes: blh:BaLi_c15520

11. Aminomethyltransferase, EC 1.4.4.2, 1.8.1.4, 2.1.2.10
   NAD + Glycine + Tetrahydrofolate <=> NADH + CO2 + NH3 + 5-10-Methylenetetrahydrofolate  (cytosol)
   Genes: blh:BaLi_c17120 or blh:BaLi_c09560 or blh:BaLi_c27170 or blh:BaLi_c27150 or blh:BaLi_c27160 or blh:BaLi_c26670 or blh:BaLi_c35260

12. Phosphoglycolate Phosphatase, Glyoxysomal, EC 3.1.3.18
   2-Phosphoglycolate + H2O => Phosphate + Glycolate  (cytosol)
   Genes: aae:aq_1342

13. (S)-2-Hydroxy-Acid Oxidase, EC 1.1.3.15
   O2 + Glycolate => H2O2 + Glyoxalate  (cytosol)
   Genes: blh:BaLi_c03490 or blh:BaLi_c03500 or tam:Theam_1405 or puf:UFO1_2772

14. Hydroxypyruvate Aldose-Ketose-Isomerase, EC 5.3.1.22
   Hydroxypyruvate <=> Tartronate semialdehyde  (cytosol)
   Genes: nga:Ngar_c07090

15. (2S)-ethylmalonyl-CoA epimerase, EC 5.1.99.1
   Ethylmalonyl-CoA <=> (2R)-ethylmalonyl-CoA  (cytosol)
   Genes: panc:E2636_18795

16. (R)-3-Hydroxybutanoyl-CoA:NADP+ oxidoreductase, EC 1.1.1.36
   (R)-3-Hydroxybutanoyl-CoA + NADP <=> NADPH + H+ + Acetoacetyl-CoA  (cytosol)
   Genes: pasa:BAOM_0805

Subsystem: Glyoxylate and dicarboxylate metabolism